Glycerolipid metabolism in Clostridiales bacterium
Subsystem of . (ModelSEED/MicrobiomeNotebooks), a genome-scale metabolic model of Clostridiales bacterium. It holds 4 reactions and 14 genes.
The model file names no subsystems; reactions are grouped by the subsystem or pathway that their identifiers have in BiGG, VMH, KEGG or MetaCyc, so a group may be only a fragment of its pathway.

reaction | equation | compartment | EC | gene rule | PMID
glycerol:NAD+ 2-oxidoreductase | NAD + Glycerol <=> NADH + H+ + Glycerone | cytosol | 1.1.1.6 | JCPJNN_13355 | -
ATP:glycerol 3-phosphotransferase | ATP + Glycerol => ADP + H+ + Glycerol-3-phosphate | cytosol | 2.7.1.30 | JCPJNN_09780 or JCPJNN_10345 or JCPJNN_10390 or JCPJNN_15750 or JCPJNN_29025 | -
Glycerol:NAD+ oxidoreductase | NAD + Glycerol <=> NADH + H+ + D-Glyceraldehyde | cytosol | 1.1.1.-, 1.1.1.1, 1.1.1.21 | JCPJNN_06325 or JCPJNN_08285 or JCPJNN_08880 or JCPJNN_08885 or JCPJNN_10035 or JCPJNN_14400 or JCPJNN_23580 | -
D-Glyceraldehyde:NAD+ oxidoreductase | H2O + NAD + D-Glyceraldehyde => NADH + 2 H+ + Glycerate | cytosol | 1.2.1.3 | JCPJNN_09135 | -